Model Exported from COBRA Toolbox (emilpaulitz/PCM): MetaCyc:nitrogen remobilization from senescing leaves
Organism: an organism or community that the file does not name
6 reactions and 4 genes.

- alpha-Ketoglutarate, 2-Oxoglutarate + Glutamine + 2 H+, proton + 2 Reduced ferredoxin + 0.300673 prot_G00424 => 2 Glutamate + 2 Oxidized ferredoxin in the chloroplast. L-glutamate:ferredoxin oxidoreductase (transaminating) (EC 1.4.7.1), encoded by ATCol_0_2G45610. KEGG R00021; MetaNetX MNXR100245.
- alpha-Ketoglutarate, 2-Oxoglutarate + Glutamine + 2 H+, proton + 2 Reduced ferredoxin + 0.298901 prot_G01482 => 2 Glutamate + 2 Oxidized ferredoxin in the chloroplast. L-glutamate:ferredoxin oxidoreductase (transaminating) (EC 1.4.7.1), encoded by ATCol_0_5G12860. KEGG R00021; MetaNetX MNXR100245.
- alpha-Ketoglutarate, 2-Oxoglutarate + Glutamine + 2 H+, proton + 2 Reduced ferredoxin + 0.409501 prot_G01324 => 2 Glutamate + 2 Oxidized ferredoxin in the chloroplast. L-glutamate:ferredoxin oxidoreductase (transaminating) (EC 1.4.7.1), encoded by ATCol_0_5G51060. KEGG R00021; MetaNetX MNXR100245.
- H2O, water + [FA0705] CoA 2:0 [Acetyl coenzyme A] + Oxaloacetate + 0.448643 prot_standard => H+, proton + Citrate + Coenzyme A in the chloroplast. acetyl-CoA:oxaloacetate C-acetyltransferase (thioester-hydrolysing) (EC 2.3.3.1, 2.3.3.3, 2.3.3.5, 2.3.3.16), no gene assigned. Rhea 16845, 16846; KEGG R00351; MetaNetX MNXR190844.
- Citrate + 4.73255 prot_G00492 => H2O, water + cis-Aconitate in the chloroplast. citrate hydro-lyase (cis-aconitate-forming) (EC 4.2.1.3), encoded by ATCol_0_2G19020. Rhea 10228, 10229; KEGG R01325; MetaNetX MNXR154367.
- H2O, water + cis-Aconitate + 4.82356 prot_G00492 => Citrate in the chloroplast. citrate hydro-lyase (cis-aconitate-forming) (reversible) (EC 4.2.1.3), encoded by ATCol_0_2G19020. Rhea 10228, 10229; KEGG R01325; MetaNetX MNXR154367.

Genes: ATCol_0_2G45610, ATCol_0_5G12860, ATCol_0_5G51060, ATCol_0_2G19020